One subsystem of S1SBMLmodel (Benjamin-Reyes-S/MitoCore-curation-workflow), a genome-scale metabolic model of Homo sapiens: 3 reactions and 13 genes.

1. PCFLOPm phosphatidylcholine flippase
   H2O [cytosol] + ATP [cytosol] + Phosphatidylcholine [cytosol] → H [cytosol] + ADP [cytosol] + Orthophosphate [cytosol] + Phosphatidylcholine [mitochondrion]
   Genes: (CDC50A and ATP8A1) or (ATP8A1 and CDC50B) or (CDC50A and ATP8B2) or (ATP8B2 and CDC50B) or (ATP8B1 and CDC50A) or (ATP8B1 and CDC50B) or (ATP8B4 and CDC50A) or (ATP8B4 and CDC50B) or (ATP9A and CDC50A) or (ATP9A and CDC50B) or (CDC50A and ATP9B) or (ATP9B and CDC50B) or (CDC50A and ATP10A) or (CDC50B and ATP10A) or (CDC50A and ATP10D) or (ATP10D and CDC50B) or (ATP11A and CDC50A) or (ATP11A and CDC50B) or (ATP11B and CDC50A) or (ATP11B and CDC50B) or (ATP11C and CDC50A) or (ATP11C and CDC50B) or ATP10A

2. PSFLIPm phosphatidylserine flippase
   H2O [cytosol] + ATP [cytosol] + Phosphatidylserine [cytosol] → H [cytosol] + ADP [cytosol] + Orthophosphate [cytosol] + Phosphatidylserine [mitochondrion]
   Genes: (CDC50A and ATP8A1) or (ATP8A1 and CDC50B) or (CDC50A and ATP8B2) or (ATP8B2 and CDC50B) or (ATP8B1 and CDC50A) or (ATP8B1 and CDC50B) or (ATP8B4 and CDC50A) or (ATP8B4 and CDC50B) or (ATP9A and CDC50A) or (ATP9A and CDC50B) or (CDC50A and ATP9B) or (ATP9B and CDC50B) or (CDC50A and ATP10A) or (CDC50B and ATP10A) or (CDC50A and ATP10D) or (ATP10D and CDC50B) or (ATP11A and CDC50A) or (ATP11A and CDC50B) or (ATP11B and CDC50A) or (ATP11B and CDC50B) or (ATP11C and CDC50A) or (ATP11C and CDC50B) or ATP8A1 or ATP10A

3. PEFLIPm phosphatidylethanolamine flippase
   H2O [cytosol] + ATP [cytosol] + Phosphatidylethanolamine [cytosol] → H [cytosol] + ADP [cytosol] + Orthophosphate [cytosol] + Phosphatidylethanolamine [mitochondrion]
   Genes: (CDC50A and ATP8A1) or (ATP8A1 and CDC50B) or (CDC50A and ATP8B2) or (ATP8B2 and CDC50B) or (ATP8B1 and CDC50A) or (ATP8B1 and CDC50B) or (ATP8B4 and CDC50A) or (ATP8B4 and CDC50B) or (ATP9A and CDC50A) or (ATP9A and CDC50B) or (CDC50A and ATP9B) or (ATP9B and CDC50B) or (CDC50A and ATP10A) or (CDC50B and ATP10A) or (CDC50A and ATP10D) or (ATP10D and CDC50B) or (ATP11A and CDC50A) or (ATP11A and CDC50B) or (ATP11B and CDC50A) or (ATP11B and CDC50B) or (ATP11C and CDC50A) or (ATP11C and CDC50B) or ATP8A1 or ATP10A

Subsystem: Mitochondrial transport - lipids